One subsystem of B22L (wtscott31/megasphaera-mjr8396c-gem), a genome-scale metabolic model of an organism or community that the file does not name: 4 reactions and 1 gene.

1. 1,2-Ethanediol:NAD+ oxidoreductase, EC 1.1.1.77
   NAD + 1,2-Ethanediol <-> H+ + NADH + Glycolaldehyde  (cytosol)
   Genes: NZ_CP007443_1_411
   KEGG R01781; MetaNetX MNXR107167

2. Propane-1,2-diol:NAD+ oxidoreductase, EC 1.1.1.77
   NAD + 1,2-Propanediol <-> H+ + NADH + L-Lactaldehyde  (cytosol)
   Genes: NZ_CP007443_1_411
   KEGG R02257; MetaNetX MNXR107413

3. (S)-Propane-1,2-diol:NAD+ oxidoreductase, EC 1.1.1.77
   NAD + (2S)-propane-1,2-diol <-> H+ + NADH + L-Lactaldehyde  (cytosol)
   Genes: NZ_CP007443_1_411

4. (R)-Propane-1,2-diol:NAD+ oxidoreductase, EC 1.1.1.77
   NAD + (R)-1,2-Propanediol <-> H+ + NADH + D-Lactaldehyde  (cytosol)
   Genes: NZ_CP007443_1_411
   KEGG R03080; MetaNetX MNXR95713

Subsystem: FUCDEGRA-NP